# De Novo Triacylglycerol Biosynthesis TG(24:0/14:1(9Z)/20:2(11Z,14Z)) (SMP0036969, PW037871)

Organism: Homo sapiens
Category: Metabolic

## Summary
A triglyceride (TG, triacylglycerol, TAG, or triacylglyceride) is an ester derived from glycerol and three fatty acids. Triglycerides are the main constituents of body fat in humans and other animals, as well as vegetable fat. They are also present in the blood to enable the bidirectional transference of adipose fat and blood glucose from the liver, and are a major component of human skin oils. (Wikipedia) De novo biosynthesis of triglycerides is also known as the phosphatidic acid pathway, and it is mainly associated with the liver and adipose tissue. All membrane-localized enzymes are coloured dark green in the image. First, dihydroxyacetone phosphate (or glycerone phosphate) from glycolysis is used by the cytosolic enzyme glycerol-3-phosphate dehydrogenase [NAD(+)] to synthesize sn-glycerol 3-phosphate. Second, the mitochondrial outer membrane enzyme glycerol-3-phosphate acyltransferase esterifies an acyl-group to the sn-1 position of sn-glycerol 3-phosphate to form 1-acyl-sn-glycerol 3-phosphate (lysophosphatidic acid or LPA). The next three steps are localized to the endoplasmic reticulum membrane. The enzyme 1-acyl-sn-glycerol-3-phosphate acyltransferase converts LPA into phosphatidic acid (1,2-diacyl-sn-glycerol 3-phosphate) by esterifying an acyl-group to the sn-2 position of the glycerol backbone. Next, magnesium-dependent phosphatidate phosphatase catalyzes the conversion of phosphatidic acid into diacylglycerol. Last, the enzyme diacylglycerol O-acyltransferase synthesizes triacylglycerol from diacylglycerol and a fatty acyl-CoA.

## Reactions and transport
1. NADH + Dihydroxyacetone phosphate + Hydrogen Ion => NAD + Glycerol 3-phosphate; enzyme: Glycerol-3-phosphate dehydrogenase [NAD(+)], cytoplasmic (GPD1)
2. Tetracosanoyl-CoA + Glycerol 3-phosphate => Coenzyme A + LPA(24:0/0:0); enzyme: Glycerol-3-phosphate acyltransferase 1, mitochondrial (GPAM)
3. Myristoleoyl-CoA + LPA(24:0/0:0) => Coenzyme A + PA(24:0/14:1(9Z)); enzyme: 1-acyl-sn-glycerol-3-phosphate acyltransferase alpha (AGPAT1)
4. Water + PA(24:0/14:1(9Z)) => DG(24:0/14:1(9Z)/0:0) + Phosphate; enzyme: Phosphatidate phosphatase LPIN1 (LPIN1)
5. Eicosadienoyl-CoA + DG(24:0/14:1(9Z)/0:0) => Coenzyme A + TG(24:0/14:1(9Z)/20:2(11Z,14Z)); enzyme: Diacylglycerol O-acyltransferase 1 (DGAT1)

## Linked pathways
Glycolysis via Dihydroxyacetone phosphate

## Proteins
Glycerol-3-phosphate acyltransferase 1, mitochondrial (GPAM, Q9HCL2); Glycerol-3-phosphate dehydrogenase [NAD(+)], cytoplasmic (GPD1, P21695); 1-acyl-sn-glycerol-3-phosphate acyltransferase alpha (AGPAT1, Q99943); Diacylglycerol O-acyltransferase 1 (DGAT1, O75907); Phosphatidate phosphatase LPIN1 (LPIN1, Q14693)

## Metabolites
Coenzyme A; DG(24:0/14:1(9Z)/0:0); Dihydroxyacetone phosphate; Eicosadienoyl-CoA; Glycerol 3-phosphate; Hydrogen Ion; LPA(24:0/0:0); Myristoleoyl-CoA; NAD; NADH; PA(24:0/14:1(9Z)); Phosphate; TG(24:0/14:1(9Z)/20:2(11Z,14Z)); Tetracosanoyl-CoA; Water

## References
PMID 18238778, PMID 21873652, PMID 16214399, PMID 8944226, PMID 24549054, PMID 7772607, PMID 14702039, PMID 17974005